EMBL GEMs Dialister pneumosintes F0677: Cell Envelope Biosynthesis
Organism: Dialister pneumosintes F0677
85 reactions and 25 genes.
The model file names no subsystems; reactions are grouped by the subsystem or pathway that their identifiers have in BiGG, VMH, KEGG or MetaCyc, so a group may be only a fragment of its pathway.

reaction | equation | compartment | EC | gene rule | PMID
3-oxoacyl-[acyl-carrier-protein] reductase (n-C4:0) | Acetoacetyl-ACP + H+ + Nicotinamide adenine dinucleotide phosphate - reduced ⇌ (3R)-3-Hydroxyacyl-[acyl-carrier protein] + Nicotinamide adenine dinucleotide phosphate | cytosol | 1.1.1.100 | WP_022513366.1 | -
3-hydroxyacyl-[acyl-carrier-protein] dehydratase (n-C4:0) | (3R)-3-Hydroxyacyl-[acyl-carrier protein] → But-2-enoyl-[acyl-carrier protein] + H2O | cytosol | 4.2.1.58 | WP_022513605.1 | -
Enoyl-[acyl-carrier-protein] reductase (NADH) (n-C4:0) | But-2-enoyl-[acyl-carrier protein] + H+ + Nicotinamide adenine dinucleotide - reduced → Butyryl-ACP (n-C4:0ACP) + Nicotinamide adenine dinucleotide | cytosol | 2.3.1.- | WP_022514123.1 | -
3-oxoacyl-[acyl-carrier-protein] synthase (n-C6:0) | Butyryl-ACP (n-C4:0ACP) + H+ + Malonyl-[acyl-carrier protein] → 3-Oxohexanoyl-[acyl-carrier protein] + Acyl carrier protein + CO2 | cytosol | 2.3.1.86 | WP_069176881.1 | -
3-oxoacyl-[acyl-carrier-protein] reductase (n-C6:0) | 3-Oxohexanoyl-[acyl-carrier protein] + H+ + Nicotinamide adenine dinucleotide phosphate - reduced ⇌ (R)-3-Hydroxyhexanoyl-[acyl-carrier protein] + Nicotinamide adenine dinucleotide phosphate | cytosol | 2.3.1.86 | WP_022513366.1 | -
3-hydroxyacyl-[acyl-carrier-protein] dehydratase (n-C6:0) | (R)-3-Hydroxyhexanoyl-[acyl-carrier protein] → H2O + Trans-Hex-2-enoyl-[acyl-carrier protein] | cytosol | 4.2.1.59 | WP_022513605.1 | -
Enoyl-[acyl-carrier-protein] reductase (NADH) (n-C6:0) | H+ + Nicotinamide adenine dinucleotide - reduced + Trans-Hex-2-enoyl-[acyl-carrier protein] → Hexanoyl-ACP (n-C6:0ACP) + Nicotinamide adenine dinucleotide | cytosol | 2.3.1.- | WP_022514123.1 | -
3-oxoacyl-[acyl-carrier-protein] synthase (n-C8:0) | H+ + Hexanoyl-ACP (n-C6:0ACP) + Malonyl-[acyl-carrier protein] → 3-Oxooctanoyl-[acyl-carrier protein] + Acyl carrier protein + CO2 | cytosol | 2.3.1.86 | WP_069176881.1 | -
3-oxoacyl-[acyl-carrier-protein] reductase (n-C8:0) | 3-Oxooctanoyl-[acyl-carrier protein] + H+ + Nicotinamide adenine dinucleotide phosphate - reduced ⇌ (R)-3-Hydroxyoctanoyl-[acyl-carrier protein] + Nicotinamide adenine dinucleotide phosphate | cytosol | 2.3.1.86 | WP_022513366.1 | -
3-hydroxyacyl-[acyl-carrier-protein] dehydratase (n-C8:0) | (R)-3-Hydroxyoctanoyl-[acyl-carrier protein] → H2O + Trans-Oct-2-enoyl-[acyl-carrier protein] | cytosol | 4.2.1.59 | WP_022513605.1 | -
Enoyl-[acyl-carrier-protein] reductase (NADH) (n-C8:0) | H+ + Nicotinamide adenine dinucleotide - reduced + Trans-Oct-2-enoyl-[acyl-carrier protein] → Nicotinamide adenine dinucleotide + Octanoyl-ACP (n-C8:0ACP) | cytosol | 2.3.1.- | WP_022514123.1 | -
3-oxoacyl-[acyl-carrier-protein] synthase (n-C10:0) | H+ + Malonyl-[acyl-carrier protein] + Octanoyl-ACP (n-C8:0ACP) → 3-Oxodecanoyl-[acyl-carrier protein] + Acyl carrier protein + CO2 | cytosol | 2.3.1.86 | WP_069176881.1 | -
3-oxoacyl-[acyl-carrier-protein] reductase (n-C10:0) | 3-Oxodecanoyl-[acyl-carrier protein] + H+ + Nicotinamide adenine dinucleotide phosphate - reduced ⇌ (R)-3-Hydroxydecanoyl-[acyl-carrier protein] + Nicotinamide adenine dinucleotide phosphate | cytosol | 2.3.1.86 | WP_022513366.1 | -
3-hydroxyacyl-[acyl-carrier-protein] dehydratase (n-C10:0) | (R)-3-Hydroxydecanoyl-[acyl-carrier protein] → H2O + Trans-Dec-2-enoyl-[acyl-carrier protein] | cytosol | 4.2.1.59 | WP_022513605.1 | -
Enoyl-[acyl-carrier-protein] reductase (NADH) (n-C10:0) | H+ + Nicotinamide adenine dinucleotide - reduced + Trans-Dec-2-enoyl-[acyl-carrier protein] → Decanoyl-ACP (n-C10:0ACP) + Nicotinamide adenine dinucleotide | cytosol | 2.3.1.- | WP_022514123.1 | -
3-oxoacyl-[acyl-carrier-protein] synthase (n-C12:0) | Decanoyl-ACP (n-C10:0ACP) + H+ + Malonyl-[acyl-carrier protein] → 3-Oxododecanoyl-[acyl-carrier protein] + Acyl carrier protein + CO2 | cytosol | 2.3.1.86 | WP_069176881.1 | -
3-oxoacyl-[acyl-carrier-protein] reductase (n-C12:0) | 3-Oxododecanoyl-[acyl-carrier protein] + H+ + Nicotinamide adenine dinucleotide phosphate - reduced ⇌ (R)-3-Hydroxydodecanoyl-[acyl-carrier protein] + Nicotinamide adenine dinucleotide phosphate | cytosol | 2.3.1.86 | WP_022513366.1 | -
3-hydroxyacyl-[acyl-carrier-protein] dehydratase (n-C12:0) | (R)-3-Hydroxydodecanoyl-[acyl-carrier protein] → H2O + Trans-Dodec-2-enoyl-[acyl-carrier protein] | cytosol | 4.2.1.59 | WP_022513605.1 | -
Enoyl-[acyl-carrier-protein] reductase (NADH) (n-C12:0) | H+ + Nicotinamide adenine dinucleotide - reduced + Trans-Dodec-2-enoyl-[acyl-carrier protein] → Dodecanoyl-ACP (n-C12:0ACP) + Nicotinamide adenine dinucleotide | cytosol | 2.3.1.- | WP_022514123.1 | -
3-oxoacyl-[acyl-carrier-protein] synthase (n-C14:0) | Dodecanoyl-ACP (n-C12:0ACP) + H+ + Malonyl-[acyl-carrier protein] → 3-Oxotetradecanoyl-[acyl-carrier protein] + Acyl carrier protein + CO2 | cytosol | 2.3.1.86 | WP_069176881.1 | -
3-oxoacyl-[acyl-carrier-protein] reductase (n-C14:0) | 3-Oxotetradecanoyl-[acyl-carrier protein] + H+ + Nicotinamide adenine dinucleotide phosphate - reduced ⇌ (R)-3-Hydroxytetradecanoyl-[acyl-carrier protein] + Nicotinamide adenine dinucleotide phosphate | cytosol | 2.3.1.86 | WP_022513366.1 | -
3-hydroxyacyl-[acyl-carrier-protein] dehydratase (n-C14:0) | (R)-3-Hydroxytetradecanoyl-[acyl-carrier protein] → H2O + Trans-Tetradec-2-enoyl-[acyl-carrier protein] | cytosol | 4.2.1.59 | WP_022513605.1 | -
Enoyl-[acyl-carrier-protein] reductase (NADH) (n-C14:0) | H+ + Nicotinamide adenine dinucleotide - reduced + Trans-Tetradec-2-enoyl-[acyl-carrier protein] → Myristoyl-ACP (n-C14:0ACP) + Nicotinamide adenine dinucleotide | cytosol | 2.3.1.- | WP_022514123.1 | -
3-oxoacyl-[acyl-carrier-protein] synthase (n-C16:0) | H+ + Malonyl-[acyl-carrier protein] + Myristoyl-ACP (n-C14:0ACP) → 3-Oxohexadecanoyl-[acyl-carrier protein] + Acyl carrier protein + CO2 | cytosol | 2.3.1.86 | WP_069176881.1 | -
3-oxoacyl-[acyl-carrier-protein] reductase (n-C16:0) | 3-Oxohexadecanoyl-[acyl-carrier protein] + H+ + Nicotinamide adenine dinucleotide phosphate - reduced ⇌ R-3-hydroxypalmitoyl-[acyl-carrier protein] + Nicotinamide adenine dinucleotide phosphate | cytosol | 2.3.1.86 | WP_022513366.1 | -
3-hydroxyacyl-[acyl-carrier-protein] dehydratase (n-C16:0) | R-3-hydroxypalmitoyl-[acyl-carrier protein] → H2O + Trans-Hexadec-2-enoyl-[acyl-carrier protein] | cytosol | 4.2.1.59 | WP_022513605.1 | -
Enoyl-[acyl-carrier-protein] reductase (NADH) (n-C16:0) | H+ + Nicotinamide adenine dinucleotide - reduced + Trans-Hexadec-2-enoyl-[acyl-carrier protein] → Nicotinamide adenine dinucleotide + Palmitoyl-ACP (n-C16:0ACP) | cytosol | 1.3.1.9 | WP_022514123.1 | -
3-oxoacyl-[acyl-carrier-protein] synthase (n-C18:0) | H+ + Malonyl-[acyl-carrier protein] + Palmitoyl-ACP (n-C16:0ACP) → 3-Oxooctadecanoyl-[acyl-carrier protein] + Acyl carrier protein + CO2 | cytosol | 2.3.1.41 | WP_069176881.1 | -
3-oxoacyl-[acyl-carrier-protein] reductase (n-C18:0) | 3-Oxooctadecanoyl-[acyl-carrier protein] + H+ + Nicotinamide adenine dinucleotide phosphate - reduced ⇌ (R)-3-Hydroxyoctadecanoyl-[acyl-carrier protein] + Nicotinamide adenine dinucleotide phosphate | cytosol | 1.1.1.100 | WP_022513366.1 | -
3-hydroxyacyl-[acyl-carrier-protein] dehydratase (n-C18:0) | (R)-3-Hydroxyoctadecanoyl-[acyl-carrier protein] → H2O + Trans-octadec-2-enoyl-[acyl-carrier protein] | cytosol | 4.2.1.61 | WP_022513605.1 | -
Enoyl-[acyl-carrier-protein] reductase (NADH) (n-C18:0) | H+ + Nicotinamide adenine dinucleotide - reduced + Trans-octadec-2-enoyl-[acyl-carrier protein] → Nicotinamide adenine dinucleotide + Octadecanoyl-ACP (n-C18:0ACP) | cytosol | 1.3.1.9 | WP_022514123.1 | -
Acyl-[acyl-carrier-protein] synthetase  (n-C16:0) | Acyl carrier protein + ATP + Hexadecanoate (n-C16:0) → AMP + Palmitoyl-ACP (n-C16:0ACP) + Diphosphate | cytosol | 6.2.1.20 | - | -
Acyl-[acyl-carrier-protein] synthetase  (n-C12:0) | Acyl carrier protein + ATP + Dodecanoate (n-C12:0) → AMP + Dodecanoyl-ACP (n-C12:0ACP) + Diphosphate | cytosol | 6.2.1. | - | -
Acyl-[acyl-carrier-protein] synthetase  (n-C10:0) | Acyl carrier protein + ATP + Decanoate (n-C10:0) → AMP + Decanoyl-ACP (n-C10:0ACP) + Diphosphate | cytosol | 6.2.1.20 | - | -
Acyl-[acyl-carrier-protein] synthetase  (n-C8:0) | Acyl carrier protein + ATP + Octanoate (n-C8:0) → AMP + Octanoyl-ACP (n-C8:0ACP) + Diphosphate | cytosol | 6.2.1. | - | -
Trans-2-decenoyl-ACP isomerase | Trans-Dec-2-enoyl-[acyl-carrier protein] ⇌ Cis-dec-3-enoyl-[acyl-carrier protein] (n-C10:1) | cytosol | - | WP_022513605.1 | -
3-oxoacyl-[acyl-carrier-protein] synthase (n-C12:1) | Cis-dec-3-enoyl-[acyl-carrier protein] (n-C10:1) + H+ + Malonyl-[acyl-carrier protein] → 3-oxo-cis-dodec-5-enoyl-[acyl-carrier protein] + Acyl carrier protein + CO2 | cytosol | 2.3.1.41 | WP_069176881.1 | -
3-oxoacyl-[acyl-carrier-protein] reductase (n-C12:1) | 3-oxo-cis-dodec-5-enoyl-[acyl-carrier protein] + H+ + Nicotinamide adenine dinucleotide phosphate - reduced → (R)-3-hydroxy-cis-dodec-5-enoyl-[acyl-carrier protein] + Nicotinamide adenine dinucleotide phosphate | cytosol | 1.1.1.100 | WP_022513366.1 | -
3-hydroxyacyl-[acyl-carrier-protein] dehydratase (n-C12:1) | (R)-3-hydroxy-cis-dodec-5-enoyl-[acyl-carrier protein] → H2O + Trans-3-cis-5-dodecenoyl-[acyl-carrier protein] | cytosol | 4.2.1.61 | WP_022513605.1 | -
Enoyl-[acyl-carrier-protein] reductase (NADH) (n-C12:1) | H+ + Nicotinamide adenine dinucleotide - reduced + Trans-3-cis-5-dodecenoyl-[acyl-carrier protein] → Cis-dodec-5-enoyl-[acyl-carrier protein] (n-C12:1) + Nicotinamide adenine dinucleotide | cytosol | 1.3.1.9 | WP_022514123.1 | -
3-oxoacyl-[acyl-carrier-protein] synthase (n-C14:1) | Cis-dodec-5-enoyl-[acyl-carrier protein] (n-C12:1) + H+ + Malonyl-[acyl-carrier protein] → 3-oxo-cis-myristol-7-eoyl-[acyl-carrier protein] + Acyl carrier protein + CO2 | cytosol | 2.3.1.41 | WP_069176881.1 | -
3-oxoacyl-[acyl-carrier-protein] reductase (n-C14:1) | 3-oxo-cis-myristol-7-eoyl-[acyl-carrier protein] + H+ + Nicotinamide adenine dinucleotide phosphate - reduced → (R)-3-hydroxy-cis-myristol-7-eoyl-[acyl-carrier protein] + Nicotinamide adenine dinucleotide phosphate | cytosol | 1.1.1.100 | WP_022513366.1 | -
3-hydroxyacyl-[acyl-carrier-protein] dehydratase (n-C14:1) | (R)-3-hydroxy-cis-myristol-7-eoyl-[acyl-carrier protein] → H2O + Trans-3-cis-7-myristoleoyl-[acyl-carrier protein] | cytosol | 4.2.1.61 | WP_022513605.1 | -
Enoyl-[acyl-carrier-protein] reductase (NADH) (n-C14:1) | H+ + Nicotinamide adenine dinucleotide - reduced + Trans-3-cis-7-myristoleoyl-[acyl-carrier protein] → Nicotinamide adenine dinucleotide + Cis-tetradec-7-enoyl-[acyl-carrier protein] (n-C14:1) | cytosol | 1.3.1.9 | WP_022514123.1 | -
3-oxoacyl-[acyl-carrier-protein] synthase (n-C16:1) | H+ + Malonyl-[acyl-carrier protein] + Cis-tetradec-7-enoyl-[acyl-carrier protein] (n-C14:1) → 3-oxo-cis-palm-9-eoyl-[acyl-carrier protein] + Acyl carrier protein + CO2 | cytosol | 2.3.1.41 | WP_069176881.1 | -
3-oxoacyl-[acyl-carrier-protein] reductase (n-C16:1) | 3-oxo-cis-palm-9-eoyl-[acyl-carrier protein] + H+ + Nicotinamide adenine dinucleotide phosphate - reduced → (R)-3-hydroxy-cis-palm-9-eoyl-[acyl-carrier protein] + Nicotinamide adenine dinucleotide phosphate | cytosol | 1.1.1.100 | WP_022513366.1 | -
3-hydroxyacyl-[acyl-carrier-protein] dehydratase (n-C16:1) | (R)-3-hydroxy-cis-palm-9-eoyl-[acyl-carrier protein] → H2O + Trans-3-cis-9-palmitoleoyl-[acyl-carrier protein] | cytosol | 4.2.1.61 | WP_022513605.1 | -
Enoyl-[acyl-carrier-protein] reductase (NADH) (n-C16:1) | H+ + Nicotinamide adenine dinucleotide - reduced + Trans-3-cis-9-palmitoleoyl-[acyl-carrier protein] → Cis-hexadec-9-enoyl-[acyl-carrier protein] (n-C16:1) + Nicotinamide adenine dinucleotide | cytosol | 1.3.1.9 | WP_022514123.1 | -
3-oxoacyl-[acyl-carrier-protein] synthase (n-C18:1) | H+ + Cis-hexadec-9-enoyl-[acyl-carrier protein] (n-C16:1) + Malonyl-[acyl-carrier protein] → 3-oxo-cis-vacc-11-enoyl-[acyl-carrier protein] + Acyl carrier protein + CO2 | cytosol | 2.3.1.179 | WP_069176881.1 | -
3-oxoacyl-[acyl-carrier-protein] reductase (n-C18:1) | 3-oxo-cis-vacc-11-enoyl-[acyl-carrier protein] + H+ + Nicotinamide adenine dinucleotide phosphate - reduced → (R)-3-hydroxy-cis-vacc-11-enoyl-[acyl-carrier protein] + Nicotinamide adenine dinucleotide phosphate | cytosol | 1.1.1.100 | WP_022513366.1 | -
3-hydroxyacyl-[acyl-carrier-protein] dehydratase (n-C18:1) | (R)-3-hydroxy-cis-vacc-11-enoyl-[acyl-carrier protein] → H2O + Trans-3-cis-11-vacceoyl-[acyl-carrier protein] | cytosol | 4.2.1.61 | WP_022513605.1 | -
Enoyl-[acyl-carrier-protein] reductase (NADH) (n-C18:1) | H+ + Nicotinamide adenine dinucleotide - reduced + Trans-3-cis-11-vacceoyl-[acyl-carrier protein] → Nicotinamide adenine dinucleotide + Cis-octadec-11-enoyl-[acyl-carrier protein] (n-C18:1) | cytosol | 1.3.1.9 | WP_022514123.1 | -
D-alanine-D-alanine ligase (reversible) | 2 D-Alanine + ATP ⇌ ADP + D-Alanyl-D-alanine + H+ + Phosphate | cytosol | 6.3.2.4 | WP_069176950.1 | -
UDP-N-acetylmuramoyl-L-alanyl-D-glutamyl-meso-2,6-diaminopimeloyl-D-alanyl-D-alanine synthetase | D-Alanyl-D-alanine + ATP + UDP-N-acetylmuramoyl-L-alanyl-D-gamma-glutamyl-meso-2,6-diaminopimelate → ADP + H+ + Phosphate + UDP-N-acetylmuramoyl-L-alanyl-D-glutamyl-meso-2,6-diaminopimeloyl-D-alanyl-D-alanine | cytosol | 6.3.2.10 | WP_022514103.1 | -
Phospho-N-acetylmuramoyl-pentapeptide-transferase (meso-2,6-diaminopimelate) | Undecaprenyl phosphate + UDP-N-acetylmuramoyl-L-alanyl-D-glutamyl-meso-2,6-diaminopimeloyl-D-alanyl-D-alanine → Undecaprenyl-diphospho-N-acetylmuramoyl-L-alanyl-D-glutamyl-meso-2,6-diaminopimeloyl-D-alanyl-D-alanine + UMP | cytosol | 2.7.8.13 | WP_022514102.1 | -
UDP-N-acetylglucosamine-N-acetylmuramyl-(pentapeptide)pyrophosphoryl-undecaprenol N-acetylglucosamine transferase | UDP-N-acetyl-D-glucosamine + Undecaprenyl-diphospho-N-acetylmuramoyl-L-alanyl-D-glutamyl-meso-2,6-diaminopimeloyl-D-alanyl-D-alanine → H+ + Undecaprenyl-diphospho-N-acetylmuramoyl-(N-acetylglucosamine)-L-ala-D-glu-meso-2,6-diaminopimeloyl-D-ala-D-ala + UDP | cytosol | 2.4.1.227 | WP_069176903.1 or WP_069176952.1 | -
Fatty-acid-CoA thioesterase (decanoate) | Decanoyl-CoA (n-C10:0CoA) + H2O → Coenzyme A + Decanoate (n-C10:0) + H+ | cytosol | 3.1.2.2 | - | -
Fatty-acid-CoA thioesterase (tetradecanoate) | H2O + Tetradecanoyl-CoA (n-C14:0CoA) → Coenzyme A + H+ + Tetradecanoate (n-C14:0) | cytosol | 3.1.2.2 | - | -
Fatty-acid-CoA thioesterase (hexadecanoate) | H2O + Palmitoyl-CoA (n-C16:0CoA) → Coenzyme A + H+ + Hexadecanoate (n-C16:0) | cytosol | 3.1.2.22 | - | -
Fatty-acid-CoA thioesterase (octadecenoate) | H2O + Octadecenoyl-CoA (n-C18:1CoA) → Coenzyme A + H+ + Octadecenoate (n-C18:1) | cytosol | - | - | -
Fatty-acid-CoA thioesterase (octanoate) | H2O + Octanoyl-CoA (n-C8:0CoA) → Coenzyme A + H+ + Octanoate (n-C8:0) | cytosol | - | - | -
Fatty-acid-CoA ligase (dodecanoate transport via vectoral Co-A coupling) | ATP [cytosol] + Coenzyme A [cytosol] + Dodecanoate (n-C12:0) [periplasm] + H+ [periplasm] → AMP [cytosol] + Dodecanoyl-CoA (n-C12:0CoA) [cytosol] + H+ [cytosol] + Diphosphate [cytosol] | several | - | - | -
Fatty-acid-CoA ligase (tetradecenoate transport via vectoral Co-A coupling) | ATP [cytosol] + Coenzyme A [cytosol] + H+ [periplasm] + Tetradecenoate (n-C14:1) [periplasm] → AMP [cytosol] + H+ [cytosol] + Diphosphate [cytosol] + Tetradecenoyl-CoA (n-C14:1CoA) [cytosol] | several | - | - | -
Fatty-acid-CoA ligase (hexadecenoate transport via vectoral Co-A coupling) | ATP [cytosol] + Coenzyme A [cytosol] + H+ [periplasm] + Hexadecenoate (n-C16:1) [periplasm] → AMP [cytosol] + H+ [cytosol] + Hexadecenoyl-CoA (n-C16:1CoA) [cytosol] + Diphosphate [cytosol] | several | - | - | -
Fatty-acid-CoA thioesterase (hexadecenoate) | H2O + Hexadecenoyl-CoA (n-C16:1CoA) → Coenzyme A + H+ + Hexadecenoate (n-C16:1) | cytosol | - | - | -
Fatty-acid-CoA ligase (octadecanoate transport via vectoral Co-A coupling) | ATP [cytosol] + Coenzyme A [cytosol] + H+ [periplasm] + Octadecanoate (n-C18:0) [periplasm] → AMP [cytosol] + H+ [cytosol] + Diphosphate [cytosol] + Stearoyl-CoA (n-C18:0CoA) [cytosol] | several | - | - | -
Glucosamine-1-phosphate N-acetyltransferase | Acetyl-CoA + D-Glucosamine 1-phosphate → N-Acetyl-D-glucosamine 1-phosphate + Coenzyme A + H+ | cytosol | 2.3.1.157 | WP_069176895.1 | -
UDP-N-acetylglucosamine diphosphorylase | N-Acetyl-D-glucosamine 1-phosphate + H+ + UTP → Diphosphate + UDP-N-acetyl-D-glucosamine | cytosol | 2.7.7.23 | WP_069176895.1 | -
UDP-N-acetylglucosamine 1-carboxyvinyltransferase | Phosphoenolpyruvate + UDP-N-acetyl-D-glucosamine → Phosphate + UDP-N-acetyl-3-O-(1-carboxyvinyl)-D-glucosamine | cytosol | 2.5.1.7 | WP_069177011.1 | -
UDP-N-acetylenolpyruvoylglucosamine reductase | H+ + Nicotinamide adenine dinucleotide phosphate - reduced + UDP-N-acetyl-3-O-(1-carboxyvinyl)-D-glucosamine → Nicotinamide adenine dinucleotide phosphate + UDP-N-acetylmuramate | cytosol | 1.3.1.98 | WP_022513304.1 or WP_069177101.1 | -
UDP-N-acetylmuramoyl-L-alanine synthetase | L-Alanine + ATP + UDP-N-acetylmuramate → ADP + H+ + Phosphate + UDP-N-acetylmuramoyl-L-alanine | cytosol | 6.3.2.8 | WP_069176951.1 | -
UDP-N-acetylmuramoyl-L-alanyl-D-glutamate synthetase | ATP + D-Glutamate + UDP-N-acetylmuramoyl-L-alanine → ADP + H+ + Phosphate + UDP-N-acetylmuramoyl-L-alanyl-D-glutamate | cytosol | 6.3.2.9 | WP_069176953.1 | -
UDP-N-acetylmuramoyl-L-alanyl-D-glutamyl-meso-2,6-diaminopimelate synthetase | Meso-2,6-Diaminoheptanedioate + ATP + UDP-N-acetylmuramoyl-L-alanyl-D-glutamate → ADP + H+ + Phosphate + UDP-N-acetylmuramoyl-L-alanyl-D-gamma-glutamyl-meso-2,6-diaminopimelate | cytosol | 6.3.2.13 | WP_069176954.1 | -
UTP-glucose-1-phosphate uridylyltransferase (irreversible) | D-Glucose 1-phosphate + H+ + UTP → Diphosphate + UDPglucose | cytosol | 2.7.7.9 | WP_069177292.1 | -
UDPglucose 6-dehydrogenase | H2O + 2 Nicotinamide adenine dinucleotide + UDPglucose → 3 H+ + 2 Nicotinamide adenine dinucleotide - reduced + UDP-D-glucuronate | cytosol | 1.1.1.22 | - | -
Glutamine-fructose-6-phosphate transaminase | D-Fructose 6-phosphate + L-Glutamine → D-Glucosamine 6-phosphate + L-Glutamate | cytosol | 2.6.1.16 | WP_022513832.1 | -
Phosphoglucosamine mutase | D-Glucosamine 1-phosphate ⇌ D-Glucosamine 6-phosphate | cytosol | 5.4.2.10 | WP_022513646.1 | -
Glutamate racemase | D-Glutamate ⇌ L-Glutamate | cytosol | 5.1.1.3 | WP_069177127.1 | -
Murein D,D-carboxypeptidase (murein5px4p) (periplasm) | H2O + Two disacharide linked murein units, pentapeptide crosslinked tetrapeptide (A2pm->D-ala) (middle of chain) → D-Alanine + Two disacharide linked murein units, tetrapeptide corsslinked tetrapeptide (A2pm->D-ala) (middle of chain) | extracellular space | 3.4.16.4 | WP_069176811.1 or WP_069177122.1 | -
Murein D,D-carboxypeptidase (murein5px4px4p) (periplasm) | H2O + Three disacharide linked murein units (pentapeptide crosslinked tetrapeptide (A2pm->D-ala) tetrapeptide corsslinked tetrapeptide (A2pm->D-ala)) (middle of chain) → D-Alanine + Three disacharide linked murein units (tetrapeptide crosslinked tetrapeptide (A2pm->D-ala) & tetrapeptide corsslinked tetrapeptide (A2pm->D-ala)) (middle of chain) | extracellular space | 3.4.16.4 | WP_069176811.1 or WP_069177122.1 | -
Murein D,D-carboxypeptidase (murein5p5p) (periplasm) | H2O + Two linked disacharide pentapeptide murein units (uncrosslinked, middle of chain) → D-Alanine + Two linked disacharide pentapeptide and tetrapeptide murein units (uncrosslinked, middle of chain) | extracellular space | 3.4.16.4 | WP_069176811.1 or WP_069177122.1 | -
Murein D,D-carboxypeptidase (murein5p4p) (periplasm) | H2O + Two linked disacharide pentapeptide and tetrapeptide murein units (uncrosslinked, middle of chain) → D-Alanine + Two linked disacharide tetrapeptide murein units (uncrosslinked, middle of chain) | extracellular space | 3.4.16.4 | WP_069176811.1 or WP_069177122.1 | -
Murein D,D-carboxypeptidase (murein5p3p) (periplasm) | H2O + Two linked disacharide pentapeptide and tripeptide murein units (uncrosslinked, middle of chain) → D-Alanine + Two linked disacharide tetrapeptide and tripeptide murein units (uncrosslinked, middle of chain) | extracellular space | 3.4.16.4 | WP_069176811.1 or WP_069177122.1 | -
Undecaprenyl-diphosphatase | H2O + Undecaprenyl diphosphate → H+ + Phosphate + Undecaprenyl phosphate | cytosol | - | WP_022513620.1 or WP_069176999.1 | -
Undecaprenyl phosphate 4-amino-4-deoxy L-arabinose synthase | Undecaprenyl phosphate + Uridine 5''-diphospho-{beta}-4-deoxy-4-amino-L-arabinose → Undecaprenyl phosphate-4-amino-4-deoxy-L-arabinose + UDP | cytosol | - | WP_083990065.1 | -